AGORA2 Salmonella enterica subsp enterica serovar Thompson str 2010K 1863: Histidine metabolism
Organism: Salmonella enterica subsp enterica serovar Thompson str 2010K 1863
17 reactions and 14 genes.

- ATP + 5-Phospho-alpha-D-ribose 1-diphosphate → Diphosphate + 1-(5-Phosphoribosyl)-ATP in the cytosol. ATP phosphoribosyltransferase (EC 2.4.2.17), encoded by 1235460.3.1178_1.peg.
- H2O + 1-(5-Phosphoribosyl)-ATP → H+ + Diphosphate + 1-(5-Phosphoribosyl)-AMP in the cytosol. phosphoribosyl-ATP pyrophosphatase (EC 3.6.1.31), encoded by 1235460.3.1171_5_4.peg.
- H2O + 1-(5-Phosphoribosyl)-AMP → 1-(5-Phosphoribosyl)-5-[(5-phosphoribosylamino)methylideneamino]imidazole-4-carboxamide in the cytosol. phosphoribosyl-AMP cyclohydrolase (EC 3.5.4.19), encoded by 1235460.3.1171_5_4.peg.
- 1-(5-Phosphoribosyl)-5-[(5-phosphoribosylamino)methylideneamino]imidazole-4-carboxamide ⇌ 5-[(5-phospho-1-deoxyribulos-1-ylamino)methylideneamino]-1-(5-phosphoribosyl)imidazole-4-carboxamide in the cytosol. 1-(5-phosphoribosyl)-5-[(5-phosphoribosylamino)methylideneamino)imidazole-4-carboxamide isomerase (EC 5.3.1.16), encoded by 1235460.3.1173_6.peg.
- L-glutamine + 5-[(5-phospho-1-deoxyribulos-1-ylamino)methylideneamino]-1-(5-phosphoribosyl)imidazole-4-carboxamide → 5-Amino-1-(5-Phospho-D-ribosyl)imidazole-4-carboxamide + D-erythro-1-(Imidazol-4-yl)glycerol 3-phosphate + L-glutamate + H+ in the cytosol. Imidazole-glycerol-3-phosphate synthase (EC 2.4.2.-), encoded by 1235460.3.1174_7.peg.
- D-erythro-1-(Imidazol-4-yl)glycerol 3-phosphate → H2O + 3-(Imidazol-4-yl)-2-oxopropyl phosphate in the cytosol. imidazoleglycerol-phosphate dehydratase (EC 4.2.1.19), encoded by 1235460.3.1175_11_8.peg.
- 2-Oxoglutarate + L-Histidinol phosphate ⇌ L-glutamate + 3-(Imidazol-4-yl)-2-oxopropyl phosphate in the cytosol. Histidinol-phosphate aminotransferase (EC 2.6.1.9), encoded by 1235460.3.1176_9.peg.
- H2O + L-Histidinol phosphate → L-Histidinol + phosphate in the cytosol. histidinol-phosphatase (EC 3.1.3.15), encoded by 1235460.3.1175_11_8.peg.
- H2O + L-Histidinol + 2 NAD+ → 3 H+ + L-histidine + 2 NADH in the cytosol. histidinol dehydrogenase (EC 1.1.1.23), encoded by 1235460.3.1177_15.peg.
- L-histidine → Ammonium + Urocanate in the cytosol. Histidase (EC 4.3.1.3), encoded by C764_RS0111355.
- H2O + Urocanate → 4-Imidazolone-5-propanoate in the cytosol. Urocanase (EC 4.2.1.49), encoded by C764_RS0111360.
- 4-Imidazolone-5-propanoate + H2O → N-Formimidoyl-L-glutamate + H+ in the cytosol. Imidazolonepropionase (EC 3.5.2.7), encoded by C764_RS0111375.
- N-Formimidoyl-L-glutamate + H2O + H+ → Formamide + L-glutamate in the cytosol. formimidoylglutamase (EC 3.5.3.8), encoded by C764_RS0111370.
- L-Histidinol + NAD+ ⇌ H+ + L-Histidinal + NADH in the cytosol. L-histidinol:NAD+ oxidoreductase, encoded by C764_RS0105800.
- H2O + L-Histidinal + NAD+ → 2 H+ + L-histidine + NADH in the cytosol. L-histidinal:NAD+ oxidoreductase, encoded by C764_RS0105800.
- H2O + imidazole-4-acetaldehyde + NAD+ → 2 H+ + imidazol-4-ylacetate + NADH in the cytosol. Imidazole Acetaldeyde Dehydrogenase (EC 1.2.1.3), encoded by C764_RS0104325.
- H2O + Indole-3-acetamide → indole-3-acetate + Ammonium in the cytosol. iad[c] amidohydrolase (EC 3.5.1.4), encoded by C764_RS0113015.

Genes: 1235460.3.1178_1.peg, C764_RS0111370, C764_RS0111355, 1235460.3.1177_15.peg, C764_RS0105800, 1235460.3.1175_11_8.peg, 1235460.3.1176_9.peg, 1235460.3.1174_7.peg, C764_RS0104325, C764_RS0113015, C764_RS0111375, 1235460.3.1171_5_4.peg, 1235460.3.1173_6.peg, C764_RS0111360